A KEGG organism pathway
Organism: Synechococcus sp. KORDI-49 (Prokaryotes > Bacteria > Cyanobacteriota > Synechococcus)
Derived from the reference map by orthology, which does not show that the pathway is active here.

## Reaction sequence 1
Step 1: Glycerone phosphate <=> D-Glyceraldehyde 3-phosphate. D-Glyceraldehyde 3-phosphate <=> Glycerone phosphate (R01015, EC 5.3.1.1). Catalysed by triosephosphate isomerase (TIM): KR49_04265.
Step 2: D-Glyceraldehyde 3-phosphate <=> 3-Phospho-D-glyceroyl phosphate. D-Glyceraldehyde 3-phosphate + Orthophosphate + NAD+ <=> 3-Phospho-D-glyceroyl phosphate + NADH + H+ (R01061, EC 1.2.1.59). Catalysed by glyceraldehyde-3-phosphate dehydrogenase (NAD(P)+) (phosphorylating): gapA (KR49_09050). Alternatively: D-Glyceraldehyde 3-phosphate + Orthophosphate + NADP+ <=> 3-Phospho-D-glyceroyl phosphate + NADPH + H+ (R01063, EC 1.2.1.59). Catalysed by glyceraldehyde-3-phosphate dehydrogenase (NAD(P)+) (phosphorylating): gapA.
Step 3: 3-Phospho-D-glyceroyl phosphate <=> 3-Phospho-D-glycerate. ATP + 3-Phospho-D-glycerate <=> ADP + 3-Phospho-D-glyceroyl phosphate (R01512, EC 2.7.2.3). Catalysed by phosphoglycerate kinase: pgk (KR49_07900).
Step 4: 3-Phospho-D-glycerate <=> 2-Phospho-D-glycerate. 2-Phospho-D-glycerate <=> 3-Phospho-D-glycerate (R01518, EC 5.4.2.12). Catalysed by 2,3-bisphosphoglycerate-independent phosphoglycerate mutase: KR49_06160.
Step 5: 2-Phospho-D-glycerate <=> Phosphoenolpyruvate. 2-Phospho-D-glycerate <=> Phosphoenolpyruvate + H2O (R00658, EC 4.2.1.11). Catalysed by enolase 1/2/3: eno (KR49_08020).
Step 6: Phosphoenolpyruvate => Pyruvate. ATP + Pyruvate <=> ADP + Phosphoenolpyruvate (R00200, EC 2.7.1.40). Catalysed by pyruvate kinase: KR49_01815.

## Reaction sequence 2
Step 1: Pyruvate + Thiamin diphosphate => 2-(alpha-Hydroxyethyl)thiamine diphosphate. Pyruvate + Thiamin diphosphate <=> 2-(alpha-Hydroxyethyl)thiamine diphosphate + CO2 (R00014, EC 1.2.4.1). Catalysed by pyruvate dehydrogenase E1 component subunit alpha: KR49_13715; pyruvate dehydrogenase E1 component subunit beta: KR49_03000.
Step 2: 2-(alpha-Hydroxyethyl)thiamine diphosphate + Enzyme N6-(lipoyl)lysine <=> [Dihydrolipoyllysine-residue acetyltransferase] S-acetyldihydrolipoyllysine + Thiamin diphosphate (R03270, EC 1.2.4.1). Catalysed by pyruvate dehydrogenase E1 component subunit alpha: KR49_13715; pyruvate dehydrogenase E1 component subunit beta: KR49_03000.
Step 3: [Dihydrolipoyllysine-residue acetyltransferase] S-acetyldihydrolipoyllysine <=> Acetyl-CoA + Enzyme N6-(dihydrolipoyl)lysine. Acetyl-CoA + Enzyme N6-(dihydrolipoyl)lysine <=> CoA + [Dihydrolipoyllysine-residue acetyltransferase] S-acetyldihydrolipoyllysine (R02569, EC 2.3.1.12). Catalysed by pyruvate dehydrogenase E2 component (dihydrolipoyllysine-residue acetyltransferase): KR49_05210.
- Alternative to steps 1-3: Pyruvate => Acetyl-CoA. Pyruvate + CoA + NAD+ <=> Acetyl-CoA + CO2 + NADH + H+ (R00209, EC 1.2.1.104). Catalysed by pyruvate dehydrogenase E1 component subunit alpha: KR49_13715; pyruvate dehydrogenase E1 component subunit beta: KR49_03000; dihydrolipoyl dehydrogenase: KR49_13665; pyruvate dehydrogenase E2 component (dihydrolipoyllysine-residue acetyltransferase): KR49_05210.
Step 4: Enzyme N6-(dihydrolipoyl)lysine <=> Enzyme N6-(lipoyl)lysine. Enzyme N6-(dihydrolipoyl)lysine + NAD+ <=> Enzyme N6-(lipoyl)lysine + NADH + H+ (R07618, EC 1.8.1.4). Catalysed by dihydrolipoyl dehydrogenase: KR49_13665.

## Reaction sequence 3 (genes listed for only part of it)
Step 1: alpha-D-Glucose => alpha-D-Glucose 6-phosphate. ATP + alpha-D-Glucose <=> ADP + alpha-D-Glucose 6-phosphate (R01786, EC 2.7.1.2). Catalysed by glucokinase: KR49_00590; glucokinase: KR49_00555.
Step 2: alpha-D-Glucose 6-phosphate <=> D-Fructose 6-phosphate (R13199, EC 5.3.1.9). Catalysed by glucose-6-phosphate isomerase: pgi (KR49_02035).
Step 3: D-Fructose 6-phosphate => D-Fructose 1,6-bisphosphate. Reaction R00756 or R05805. No gene is listed for this step.
Step 4: D-Fructose 1,6-bisphosphate <=> Glycerone phosphate + D-Glyceraldehyde 3-phosphate (R01068, EC 4.1.2.13). Catalysed by fructose-bisphosphate aldolase, class II: KR49_04435.
Step 5: Glycerone phosphate <=> D-Glyceraldehyde 3-phosphate. Reaction R01015 (KR49_04265), as in step 1 of reaction sequence 1.
Step 6: D-Glyceraldehyde 3-phosphate <=> 3-Phospho-D-glyceroyl phosphate. Reaction R01061 (gapA), as in step 2 of reaction sequence 1. Alternatively: Reaction R01063 (gapA), as in step 2 of reaction sequence 1.
Step 7: 3-Phospho-D-glyceroyl phosphate <=> 3-Phospho-D-glycerate. Reaction R01512 (pgk), as in step 3 of reaction sequence 1.
Step 8: 3-Phospho-D-glycerate <=> 2-Phospho-D-glycerate. Reaction R01518 (KR49_06160), as in step 4 of reaction sequence 1.
Step 9: 2-Phospho-D-glycerate <=> Phosphoenolpyruvate. Reaction R00658 (eno), as in step 5 of reaction sequence 1.
Step 10: Phosphoenolpyruvate => Pyruvate. Reaction R00200 (KR49_01815), as in step 6 of reaction sequence 1.

## Further reactions
- D-Fructose 1,6-bisphosphate => D-Fructose 6-phosphate. D-Fructose 1,6-bisphosphate + H2O <=> D-Fructose 6-phosphate + Orthophosphate (R00762, EC 3.1.3.11). Catalysed by fructose-1,6-bisphosphatase II / sedoheptulose-1,7-bisphosphatase: glpX (KR49_02735).
- beta-D-Glucose => beta-D-Glucose 6-phosphate. ATP + beta-D-Glucose <=> ADP + beta-D-Glucose 6-phosphate (R01600, EC 2.7.1.2). Catalysed by glucokinase: KR49_00590; glucokinase: KR49_00555.
- alpha-D-Glucose 6-phosphate <=> beta-D-Glucose 6-phosphate (R02739, EC 5.3.1.9). Catalysed by glucose-6-phosphate isomerase: pgi.
- alpha-D-Glucose 6-phosphate <=> beta-D-Fructose 6-phosphate (R02740, EC 5.3.1.9). Catalysed by glucose-6-phosphate isomerase: pgi.
- Acetate => Acetyl-CoA. ATP + Acetate + CoA <=> AMP + Diphosphate + Acetyl-CoA (R00235, EC 6.2.1.1). Catalysed by acetyl-CoA synthetase: KR49_03230.
- Acetaldehyde <=> Acetate. Acetaldehyde + NAD+ + H2O <=> Acetate + NADH + H+ (R00710, EC 1.2.1.3). Catalysed by aldehyde dehydrogenase (NAD+): KR49_11540.
- D-Glucose 1-phosphate <=> alpha-D-Glucose 6-phosphate (R00959, EC 5.4.2.2). Catalysed by phosphoglucomutase: KR49_07020.

## Compounds on the reference map, across all species
Pyruvate; Acetyl-CoA; D-Glucose; Acetate; Oxaloacetate; Thiamin diphosphate; Phosphoenolpyruvate; Acetaldehyde; D-Fructose 6-phosphate; D-Glucose 1-phosphate; Glycerone phosphate; D-Glyceraldehyde 3-phosphate; (S)-Lactate; 3-Phospho-D-glycerate; beta-D-Glucose; 3-Phospho-D-glyceroyl phosphate; alpha-D-Glucose; D-Fructose 1,6-bisphosphate; Ethanol; 2-Phospho-D-glycerate; alpha-D-Glucose 6-phosphate; 2,3-Bisphospho-D-glycerate; beta-D-Glucose 6-phosphate; Salicin; 2-(alpha-Hydroxyethyl)thiamine diphosphate; Arbutin; Arbutin 6-phosphate; Salicin 6-phosphate; Enzyme N6-(lipoyl)lysine; Enzyme N6-(dihydrolipoyl)lysine; [Dihydrolipoyllysine-residue acetyltransferase] S-acetyldihydrolipoyllysine

The pathway described above: Glycolysis / Gluconeogenesis - Synechococcus sp. KORDI-49
KEGG pathway synr00010
Class: Metabolism > Carbohydrate metabolism

Glycolysis is the process of converting glucose into pyruvate and generating small amounts of ATP (energy) and NADH (reducing power). It is a central pathway that produces important precursor metabolites: six-carbon compounds of glucose-6P and fructose-6P and three-carbon compounds of glycerone-P, glyceraldehyde-3P, glycerate-3P, phosphoenolpyruvate, and pyruvate. Acetyl-CoA, another important precursor metabolite, is produced by oxidative decarboxylation of pyruvate. When the enzyme genes of this pathway are examined in completely sequenced genomes, the reaction steps of three-carbon compounds from glycerone-P to pyruvate form a conserved core module, which is found in almost all organisms and which sometimes contains operon structures in bacterial genomes. Gluconeogenesis is a synthesis pathway of glucose from noncarbohydrate precursors. It is essentially a reversal of glycolysis with minor variations of alternative paths.

## Modules complete in this genome
- Glycolysis, core module involving three-carbon compounds (M00002)
- Pyruvate oxidation, pyruvate => acetyl-CoA (M00307)

## Related pathways
- Citrate cycle (TCA cycle); Pentose phosphate pathway; Starch and sucrose metabolism; Pyruvate metabolism; Propanoate metabolism; Carbon fixation by Calvin cycle
